AGORA2 Salmonella enterica subsp enterica serovar Enteritidis str 2010K 0669: Phenylalanine metabolism
Organism: Salmonella enterica subsp enterica serovar Enteritidis str 2010K 0669
11 reactions and 21 genes.

1. 3-deoxy-D-arabino-heptulosonate 7-phosphate synthetase (DDPA), EC 4.1.2.15
   D-Erythrose 4-phosphate + H2O + Phosphoenolpyruvate -> 2-Dehydro-3-deoxy-D-arabino-heptonate 7-phosphate + phosphate  (cytosol)
   Genes: unknown gene and (YQY_RS0106540 or YQY_RS0120100 or YQY_RS0105245) and unknown gene

2. 3-dehydroquinate synthase (DHQS), EC 4.2.3.4
   2-Dehydro-3-deoxy-D-arabino-heptonate 7-phosphate -> 3-Dehydroquinate + phosphate  (cytosol)
   Genes: YQY_RS0113600

3. 3-dehydroquinate dehydratase, irreversible (DHQTi), EC 4.2.1.10
   3-Dehydroquinate -> 3-Dehydroshikimate + H2O  (cytosol)
   Genes: YQY_RS0105185

4. shikimate dehydrogenase (SHK3Dr), EC 1.1.1.25
   3-Dehydroshikimate + H+ + NADPH <-> NADP+ + Shikimate  (cytosol)
   Genes: YQY_RS0122695 or YQY_RS0105180 or YQY_RS0122330

5. shikimate kinase (SHKK), EC 2.7.1.71
   ATP + Shikimate -> ADP + H+ + Shikimate 5-phosphate  (cytosol)
   Genes: 1182757.3.1681_3.peg or 1182757.3.2740_1.peg

6. 3-phosphoshikimate 1-carboxyvinyltransferase (PSCVT), EC 2.5.1.19
   Phosphoenolpyruvate + Shikimate 5-phosphate <-> 5-O-(1-Carboxyvinyl)-3-phosphoshikimate + phosphate  (cytosol)
   Genes: 1182757.3.545_6.peg

7. chorismate synthase (CHORS), EC 4.2.3.5
   5-O-(1-Carboxyvinyl)-3-phosphoshikimate -> chorismate + phosphate  (cytosol)
   Genes: 1182757.3.2565.peg

8. chorismate mutase (CHORM), EC 5.4.99.5
   chorismate -> Prephenate  (cytosol)
   Genes: 1182757.3.4078_10_23.peg or 1182757.3.4080_10_13.peg

9. L-arogenate:2-oxoglutarate aminotransferase (LARGNAT), EC 2.6.1.57
   L-Arogenate + Oxaloacetate <-> L-aspartate + Prephenate  (cytosol)
   Genes: 1182757.3.2374_16.peg or 1182757.3.3063_20.peg or 1182757.3.3822_21.peg or 1182757.3.3970_21.peg or 1182757.3.525_21.peg or 1182757.3.803_21.peg or 1182757.3.847_21.peg

10. prephenate dehydratase (PPNDH), EC 4.2.1.51
   H+ + Prephenate -> CO2 + H2O + keto-phenylpyruvate  (cytosol)
   Genes: 1182757.3.4080_10_13.peg

11. Phenylalanine Transaminase (PHETA1), EC 2.6.1.1, 2.6.1.42, 2.6.1.5, 2.6.1.57, 2.6.1.58, 2.6.1.9
   2-Oxoglutarate + L-phenylalanine <-> L-glutamate + keto-phenylpyruvate  (cytosol)
   Genes: 1182757.3.2374_16.peg or 1182757.3.3063_20.peg or 1182757.3.3822_21.peg or 1182757.3.3970_21.peg or 1182757.3.525_21.peg or 1182757.3.803_21.peg or 1182757.3.847_21.peg